Transport, Vacuolar in Saccharomyces cerevisiae S288C
Subsystem of Results_151015_negative_control_0.25_iMM904_NADcorrected_1127_FTHFLm_YPD_g_m_n_c (tlawrence3/Tasmanian-Devil), a genome-scale metabolic model of Saccharomyces cerevisiae S288C. It holds 12 reactions and 3 genes.
The model file names no subsystems; reactions are grouped by the subsystem or pathway that their identifiers have in BiGG, VMH, KEGG or MetaCyc, so a group may be only a fragment of its pathway.

1. CO2 vacuolar transport (R_CO2tv)
   CO2 [cytosol] <-> CO2 [vacuole]

2. Glycogen vacuolar  transport  via autophagy (R_GLCNtv)
   Glycogen [cytosol] -> Glycogen [vacuole]

3. Glucose transport  vacuolar (R_GLCtv)
   D_Glucose [cytosol] <-> D_Glucose [vacuole]

4. Phosphatidylethanolamine vacuolar transport  yeast specific (R_PEtv_SC)
   phosphatidylethanolamine yeast specific [cytosol] <-> phosphatidylethanolamine yeast specific [vacuole]

5. Phosphatidylserine vacuolar transport  yeast specific (R_PStv_SC)
   phosphatidylserine yeast specific [cytosol] <-> phosphatidylserine yeast specific [vacuole]

6. Trehalose vacuolar transport via proton symport (R_TREt2v)
   Trehalose [cytosol] <-> Trehalose [vacuole]

7. L asparagine transport in via proton antiport  vacuolar (R_ASNt6)
   L_Asparagine [cytosol] -> L_Asparagine [vacuole]
   Genes: AVT1 [YJR001W]

8. L asparagine transport out via proton symport  vacuolar (R_ASNt7)
   L_Asparagine [vacuole] -> L_Asparagine [cytosol]
   Genes: AVT3 [YKL146W] or AVT4 [YNL101W]

9. L glutamine transport in via proton antiport  vacuolar (R_GLNt6)
   L_Glutamine [cytosol] -> L_Glutamine [vacuole]
   Genes: AVT1 [YJR001W]

10. L glutamine transport out via proton symport  vacuolar (R_GLNt7)
   L_Glutamine [vacuole] -> L_Glutamine [cytosol]
   Genes: AVT3 [YKL146W] or AVT4 [YNL101W]

11. L isoleucine transport in via proton antiport  vacuolar (R_ILEt6)
   L_Isoleucine [cytosol] -> L_Isoleucine [vacuole]
   Genes: AVT1 [YJR001W]

12. L isoleucine transport out via proton symport  vacuolar (R_ILEt7)
   L_Isoleucine [vacuole] -> L_Isoleucine [cytosol]
   Genes: AVT3 [YKL146W] or AVT4 [YNL101W]